Leucine Degradation and HMG-CoA Metabolism in Anaeromyxobacter dehalogenans
Subsystem of Anaeromyxobacter dehalogenans 2CP-C SEED model (ModelSEED/ProjectNotebooks), a genome-scale metabolic model of Anaeromyxobacter dehalogenans. It holds 8 reactions and 12 genes.

1. (S)-3-Hydroxy-3-methylglutaryl-CoA hydro-lyase (rxn01504), EC 4.2.1.18
   HMG-CoA <-> H2O + 3-Methylglutaconyl-CoA  (cytosol)
   Genes: peg.1640

2. 3-Methylcrotonoyl-CoA:carbon-dioxide ligase (ADP-forming) (rxn02889), EC 6.4.1.4
   ATP + H2CO3 + Dimethylacryloyl-CoA <-> ADP + Phosphate + H+ + 3-Methylglutaconyl-CoA  (cytosol)
   Genes: peg.1641 or peg.255 or peg.2960

3. L-Leucine:2-oxoglutarate aminotransferase (rxn00806), EC 2.6.1.6
   2-Oxoglutarate + L-Leucine <-> L-Glutamate + 4MOP  (cytosol)
   Genes: peg.1049 or peg.2646 or peg.3417

4. rxn07432, EC 1.2.4.4
   TPP + H+ + 4MOP -> CO2 + 3-Methyl-1-hydroxybutyl-TPP  (cytosol)
   Genes: peg.1820 and peg.1821

5. rxn07433, EC 1.2.4.4
   Lipoamide + 3-Methyl-1-hydroxybutyl-TPP <-> TPP + S-(3-Methylbutanoyl)-dihydrolipoamide-E  (cytosol)
   Genes: peg.1820 and peg.1821

6. 3-methylbutanoyl-CoA:enzyme N6-(dihydrolipoyl)lysine (rxn06586), EC 2.3.1.168
   Dihydrolipoamide + Isovaleryl-CoA <-> CoA + S-(3-Methylbutanoyl)-dihydrolipoamide-E  (cytosol)
   Genes: peg.1819

7. (S)-3-Hydroxy-3-methylglutaryl-CoA acetoacetate-lyase (rxn00991), EC 4.1.3.4
   HMG-CoA <-> Acetyl-CoA + Acetoacetate  (cytosol)
   Genes: peg.1639

8. Acetoacetate:CoA ligase (AMP-forming) (rxn00988), EC 6.2.1.16
   ATP + CoA + H+ + Acetoacetate -> PPi + AMP + Acetoacetyl-CoA  (cytosol)
   Genes: peg.3001

Genes: peg.1640, peg.1049, peg.2646, peg.3417, peg.1641, peg.255, peg.2960, peg.1820, peg.1821, peg.1639, peg.1819, peg.3001